Ubiquinone and other terpenoid-quinone biosynthesis in Borreliella valaisiana Tom4006
Subsystem of KBase model GCF_000739475.1, a genome-scale metabolic model of Borreliella valaisiana Tom4006. It holds 12 reactions.
The model file names no subsystems; reactions are grouped by the subsystem or pathway that their identifiers have in BiGG, VMH, KEGG or MetaCyc, so a group may be only a fragment of its pathway.

- S-Adenosyl-L-methionine + 2-Octaprenyl-6-methoxy-1,4-benzoquinone → S-Adenosyl-homocysteine + H+ + 2-Octaprenyl-3-methyl-6-methoxy-1,4-benzoquinone in the cytosol. rxn03397_c0 (EC 2.1.1.201), no gene assigned. KEGG R04990.
- NADPH + O2 + H+ + 2-Octaprenyl-3-methyl-6-methoxy-1,4-benzoquinone → H2O + NADP + 2-Octaprenyl-3-methyl-5-hydroxy-6-methoxy-1,4-benzoquinone in the cytosol. 2-Octaprenyl-3-methyl-6-methoxy-1,4-benzoquinone ,NADPH2:oxygen oxidoreductase (EC 1.14.13.-), no gene assigned. KEGG R06146.
- S-Adenosyl-L-methionine + 2-Octaprenyl-3-methyl-5-hydroxy-6-methoxy-1,4-benzoquinone → S-Adenosyl-homocysteine + H+ + Ubiquinone-8 in the cytosol. 3-demethylubiquinone-9 3-o-methyltransferase (EC 2.1.1.64), no gene assigned. KEGG R05614.
- Pyruvate + 4-Hydroxybenzoate → Chorismate in the cytosol. chorismate pyruvate-lyase (4-hydroxybenzoate-forming) (EC 4.1.3.40), no gene assigned. KEGG R01302.
- Chorismate → Isochorismate in the cytosol. Chorismate hydroxymutase (EC 5.4.4.2, 5.4.99.6), no gene assigned. KEGG R01717.
- 4-Hydroxybenzoate + Farnesylfarnesylgeraniol → PPi + H+ + 3-Octaprenyl-4-hydroxybenzoate in the cytosol. all-trans-octaprenyl-diphosphate:4-hydroxybenzoate 3-octaprenyltransferase (EC 2.5.1.-, 2.5.1.39), no gene assigned. KEGG R05615.
- H+ + 3-Octaprenyl-4-hydroxybenzoate → CO2 + 2-Octaprenylphenol in the cytosol. 3-octaprenyl-4-hydroxybenzoate carboxy-lyase (EC 4.1.1.-), no gene assigned. KEGG R04986.
- H2O + NADP + 4-Coumarate → NADPH + O2 + H+ + (E)-Cinnamate in the cytosol. trans-cinnamate,NADPH:oxygen oxidoreductase (4-hydroxylating) (EC 1.14.13.11), no gene assigned. KEGG R02253.
- S-Adenosyl-L-methionine + 2-Octaprenyl-6-hydroxyphenol → S-Adenosyl-homocysteine + H+ + 2-Octaprenyl-6-methoxyphenol in the cytosol. S-adenosyl-L-methionine:3-(all-trans-octaprenyl)benzene-1,2-diol 2-O-methyltransferase (EC 2.1.1.222), no gene assigned. KEGG R04988.
- SHCHC → H2O + Succinylbenzoate in the cytosol. (1R,6R)-6-hydroxy-2-succinylcyclohexa-2,4-diene-1-carboxylate hydrolyase (2-succinylbenzoate-forming) (EC 4.2.1.113), no gene assigned. KEGG R04031.
- ATP + CoA + Succinylbenzoate → PPi + AMP + H+ + Succinylbenzoyl-CoA in the cytosol. O-Succinylbenzoate:CoA ligase (AMP-forming) (EC 6.2.1.26), no gene assigned. KEGG R04030.
- Succinylbenzoyl-CoA → CoA + 1-4-Dihydroxy-2-naphthoate in the cytosol. O-Succinylbenzoyl-CoA 1,4-dihydroxy-2-naphthoate-lyase (EC 4.1.3.36), no gene assigned. KEGG R04150.